Cardiolipin Biosynthesis CL(8:0/a-17:0/i-19:0/25:0) (SMP0418560)

Organism: Mus musculus
Category: Metabolite Pathway / Metabolic

Reactions among these elements:
1. Dihydroxyacetone phosphate + NADH => Glycerol 3-phosphate + NAD; enzyme: Glycerol-3-phosphate dehydrogenase [NAD(+)], cytoplasmic (Gpd1)
2. Octanoyl-CoA + Glycerol 3-phosphate => Coenzyme A + LysoPA(8:0/0:0); enzyme: Glycerol-3-phosphate acyltransferase (Gpam)
3. LysoPA(8:0/0:0) + Anteisoheptadecanoyl-CoA => Coenzyme A + PA(8:0/a-17:0); enzyme: 1-Acyl-sn-glycerol-3-phosphate acyltransferase epsilon

Proteins:
Glycerol-3-phosphate dehydrogenase [NAD(+)], cytoplasmic (Gpd1, P13707); Glycerol-3-phosphate dehydrogenase [NAD(+)], cytoplasmic (Gpd1, Q5DTS5); 1-Acyl-sn-glycerol-3-phosphate acyltransferase epsilon (Agpat5, Q9D1E8); 1-acyl-sn-glycerol-3-phosphate acyltransferase epsilon (Agpat5, Q8CGN6); Phosphatidate cytidylyltransferase 2 (Cds2, Q99L43); Phosphatidate cytidylyltransferase 2 (Cds2, Q6NSU1); CDP-diacylglycerol--glycerol-3-phosphate 3-phosphatidyltransferase, mitochondrial (Pgs1, Q8BHF7); CDP-diacylglycerol--glycerol-3-phosphate 3-phosphatidyltransferase, mitochondrial (Pgs1, Q8R4R7); Phosphatidylglycerophosphatase and protein-tyrosine phosphatase 1 (Ptpmt1, Q66GT5); Phosphatidylglycerophosphatase and protein-tyrosine phosphatase 1 (Ptpmt1, Q9D622); Glycerol-3-phosphate acyltransferase; Cardiolipin synthase

Genes in the diagram:
Gpam, Crls1

Metabolites:
Anteisoheptadecanoyl-CoA; Coenzyme A; Cytidine monophosphate; Cytidine triphosphate; Dihydroxyacetone phosphate; Glycerol 3-phosphate; Hydrogen Ion; LysoPA(8:0/0:0); NAD; NADH; Octanoyl-CoA; PA(8:0/a-17:0); PG(16:0/16:0); Phosphate; Pyrophosphate; Water

Summary:
Cardiolipin (CL) is an important component of the inner mitochondrial membrane where it constitutes about 20% of the total lipid composition. It is essential for the optimal function of numerous enzymes that are involved in mitochondrial energy metabolism (Wikipedia). Cardiolipin biosynthesis occurs mainly in the mitochondria, but there also exists an alternative synthesis route for CDP-diacylglycerol that takes place in the endoplasmic reticulum. This second route may supplement this pathway. All membrane-localized enzymes are coloured dark green in the image. First, dihydroxyacetone phosphate (or glycerone phosphate) from glycolysis is used by the cytosolic enzyme glycerol-3-phosphate dehydrogenase [NAD(+)] to synthesize sn-glycerol 3-phosphate. Second, the mitochondrial outer membrane enzyme glycerol-3-phosphate acyltransferase esterifies an acyl-group to the sn-1 position of sn-glycerol 3-phosphate to form 1-acyl-sn-glycerol 3-phosphate (lysophosphatidic acid or LPA). Third, the enzyme 1-acyl-sn-glycerol-3-phosphate acyltransferase converts LPA into phosphatidic acid (PA or 1,2-diacyl-sn-glycerol 3-phosphate) by esterifying an acyl-group to the sn-2 position of the glycerol backbone. PA is then transferred to the inner mitochondrial membrane to continue cardiolipin synthesis. Fourth, magnesium-dependent phosphatidate cytidylyltransferase catalyzes the conversion of PA into CDP-diacylglycerol. Fifth, CDP-diacylglycerol--glycerol-3-phosphate 3-phosphatidyltransferase synthesizes phosphatidylglycerophosphate (PGP). Sixth, phosphatidylglycerophosphatase and protein-tyrosine phosphatase dephosphorylates PGP to form phosphatidylglycerol (PG). Last, cardiolipin synthase catalyzes the synthesis of cardiolipin by transferring a phosphatidyl group from a second CDP-diacylglycerol to PG. It requires a divalent metal cation cofactor.

References:
PMID 3027100, PMID 3755721, PMID 3015943, PMID 1721057, PMID 16682971, PMID 16141072